Mg exchange in an organism or community that the file does not name
Subsystem of iAK692_autotrophy.xml (MEWorkbench/biocomponents), a genome-scale metabolic model of an organism or community that the file does not name. It holds 2 reactions.

1. Magnesium (Mg+2) transport via diffusion (extracellular to periplasm) (MG2tex)
   Mg2+ [cytosol] <=> Mg2+ [extra_organism]

Boundary reactions, extra_organism, both ways: Mg2+.